A KEGG organism pathway
Organism: Streptococcus thermophilus JIM 8232 (Prokaryotes > Bacteria > Bacilli > Streptococcus)
The steps and any description are KEGG's general ones. This genome's genes are matched to them by orthology.
Only part of this genome's gene assignments is listed here.

Reactions:
* D-Glucose 1-phosphate => UDP-glucose. UTP + D-Glucose 1-phosphate <=> Diphosphate + UDP-glucose (R00289, EC 2.7.7.9). Catalysed by UTP--glucose-1-phosphate uridylyltransferase: cap4C (STH8232_2116).
* D-Ribulose 5-phosphate <=> D-Xylulose 5-phosphate (R01529, EC 5.1.3.1). Catalysed by ribulose-phosphate 3-epimerase: rpe (STH8232_2066).

This pathway is Pentose and glucuronate interconversions - Streptococcus thermophilus JIM 8232.
KEGG pathway stu00040
Class: Metabolism > Carbohydrate metabolism
